One subsystem of m9-EX_glc__D_e10.0-deletion_crpContext_Model (extrevaro/e-merlin), a genome-scale metabolic model of Escherichia coli str. K-12 substr. MG1655: 150 reactions and 20 genes.
The model file names no subsystems; reactions are grouped by the subsystem or pathway that their identifiers have in BiGG, VMH, KEGG or MetaCyc, so a group may be only a fragment of its pathway.

reaction | equation | compartment | EC | gene rule | PMID
Aldose reductase (acetol) | Acetol cytosol + H+ + Nicotinamide adenine dinucleotide - reduced -> (R)-Propane-1,2-diol + Nicotinamide adenine dinucleotide | cytosol | - | gldA | -
Acylphosphatase (C12:0) | Dodecanoly-phosphate (n-C12:0) + H2O -> Dodecanoate (n-C12:0) + 2 H+ + Phosphate | cytosol | - | yccX | -
2-acyl-glycerophospho-ethanolamine acyltransferase (n-C12:0) | 2-Acyl-sn-glycero-3-phosphoethanolamine (n-C12:0) + ATP C10H12N5O13P3 + Dodecanoate (n-C12:0) -> AMP C10H12N5O7P + Phosphatidylethanolamine (didodecanoyl, n-C12:0) + Diphosphate | cytosol | - | aas | -
2-acyl-glycerophospho-glycerol acyltransferase (n-C12:0) | 2-Acyl-sn-glycero-3-phosphoglycerol (n-C12:0) + ATP C10H12N5O13P3 + Dodecanoate (n-C12:0) -> AMP C10H12N5O7P + Phosphatidylglycerol (didodecanoyl, n-C12:0) + Diphosphate | cytosol | - | aas | -
Lysophospholipase L2 (acyltransferase, 2-acyl-glycerophosphoethanolamine, n-C12:0) | 2-Acyl-sn-glycero-3-phosphoethanolamine (n-C12:0) + Phosphatidylglycerol (didodecanoyl, n-C12:0) -> Acyl phosphatidylglycerol (n-C12:0) + Sn-Glycero-3-phosphoethanolamine | cytosol | - | pldB | -
Glycerophosphodiester phosphodiesterase (Glycerophosphoethanolamine) | Sn-Glycero-3-phosphoethanolamine + H2O -> Ethanolamine + Glycerol 3-phosphate + H+ | cytosol | 3.1.4.2, 3.1.4.46 | ugpQ | -
Acyl-phosphate:glycerol-3-phosphate acyltransferase (C12:0) | Dodecanoly-phosphate (n-C12:0) + Glycerol 3-phosphate -> 1-dodecanoyl-sn-glycerol 3-phosphate + H+ + Phosphate | cytosol | - | plsY | -
Acyl-phosphate:glycerol-3-phosphate acyltransferase (C14:0) | Glycerol 3-phosphate + Tetradecanoyl-phosphate (n-C14:0) -> 1-tetradecanoyl-sn-glycerol 3-phosphate + H+ + Phosphate | cytosol | - | plsY | -
Acyl-phosphate:glycerol-3-phosphate acyltransferase (C14:1) | Glycerol 3-phosphate + Tetradecanoyl-phosphate (n-C14:1) -> 1-tetradec-7-enoyl-sn-glycerol 3-phosphate + H+ + Phosphate | cytosol | - | plsY | -
Acyl-phosphate:glycerol-3-phosphate acyltransferase (C16:0) | Glycerol 3-phosphate + Hexadecanoyl-phosphate (n-C16:0) -> 1-hexadecanoyl-sn-glycerol 3-phosphate + H+ + Phosphate | cytosol | - | plsY | -
1-hexadecanoyl-sn-glycerol 3-phosphate O-acyltransferase (n-C16:0) | 1-hexadecanoyl-sn-glycerol 3-phosphate + Palmitoyl-ACP (n-C16:0ACP) -> Acyl carrier protein + 1,2-dihexadecanoyl-sn-glycerol 3-phosphate | cytosol | 2.3.1.51 | plsC | -
CDP-diacylglycerol synthetase (n-C16:0) | CTP C9H12N3O14P3 + H+ + 1,2-dihexadecanoyl-sn-glycerol 3-phosphate -> CDP-1,2-dihexadecanoylglycerol + Diphosphate | cytosol | 2.7.7.41 | cdsA | -
Phosphatidylglycerol synthase (n-C16:0) | CDP-1,2-dihexadecanoylglycerol + Glycerol 3-phosphate -> CMP C9H12N3O8P + H+ + Phosphatidylglycerophosphate (dihexadecanoyl, n-C16:0) | cytosol | 2.7.8.5 | pgsA | -
Phosphatidylglycerol phosphate phosphatase (n-C16:0) | H2O + Phosphatidylglycerophosphate (dihexadecanoyl, n-C16:0) -> Phosphatidylglycerol (dihexadecanoyl, n-C16:0) + Phosphate | cytosol | 3.1.3.27 | pgpA or pgpB | -
Lysophospholipase L2 (acyltransferase, 2-acyl-glycerophosphoethanolamine, n-C16:0) | 2-Acyl-sn-glycero-3-phosphoethanolamine (n-C16:0) + Phosphatidylglycerol (dihexadecanoyl, n-C16:0) -> Acyl phosphatidylglycerol (n-C16:0) + Sn-Glycero-3-phosphoethanolamine | cytosol | - | pldB | -
Lysophospholipase L2 (acyltransferase, 2-acyl-glycerophosphoglycerol, n-C16:0) | 2-Acyl-sn-glycero-3-phosphoglycerol (n-C16:0) + Phosphatidylglycerol (dihexadecanoyl, n-C16:0) -> Acyl phosphatidylglycerol (n-C16:0) + Glycerophosphoglycerol | cytosol | - | pldB | -
Glycerophosphodiester phosphodiesterase (Glycerophosphoglycerol) | Glycerophosphoglycerol + H2O -> Glycerol 3-phosphate + Glycerol + H+ | cytosol | 3.1.4.46 | ugpQ | -
Acyl-phosphate:glycerol-3-phosphate acyltransferase (C16:1) | Glycerol 3-phosphate + Hexadecanoyl-phosphate (n-C16:1) -> 1-hexadec-9-enoyl-sn-glycerol 3-phosphate + H+ + Phosphate | cytosol | - | plsY | -
1-hexadec-7-enoyl-sn-glycerol 3-phosphate O-acyltransferase (n-C16:1) | 1-hexadec-9-enoyl-sn-glycerol 3-phosphate + Cis-hexadec-9-enoyl-[acyl-carrier protein] (n-C16:1) -> Acyl carrier protein + 1,2-dihexadec-9-enoyl-sn-glycerol 3-phosphate | cytosol | 2.3.1.51 | plsC | -
CDP-diacylglycerol synthetase (n-C16:1) | CTP C9H12N3O14P3 + H+ + 1,2-dihexadec-9-enoyl-sn-glycerol 3-phosphate -> CDP-1,2-dihexadec-9-enoylglycerol + Diphosphate | cytosol | 2.7.7.41 | cdsA | -
Phosphatidylglycerol synthase (n-C16:1) | CDP-1,2-dihexadec-9-enoylglycerol + Glycerol 3-phosphate -> CMP C9H12N3O8P + H+ + Phosphatidylglycerophosphate (dihexadec-9-enoyl, n-C16:1) | cytosol | 2.7.8.5 | pgsA | -
Phosphatidylglycerol phosphate phosphatase (n-C16:1) | H2O + Phosphatidylglycerophosphate (dihexadec-9-enoyl, n-C16:1) -> Phosphatidylglycerol (dihexadec-9-enoyl, n-C16:1) + Phosphate | cytosol | 3.1.3.27 | pgpA or pgpB | -
Cyclopropane fatty acid synthase (Phosphatidylglycerol, n-C16:0) | 2 S-Adenosyl-L-methionine + Phosphatidylglycerol (dihexadec-9-enoyl, n-C16:1) -> 2 S-Adenosyl-L-homocysteine + Cyclopropane phosphatidylglycerol (dihexadec-9,10-cyclo-anoyl, n-C16:0 cyclo) + 2 H+ | cytosol | 2.1.1.79 | cfa | -
Lysophospholipase L2 (acyltransferase, 2-acyl-glycerophosphoethanolamine, n-C16:1) | 2-Acyl-sn-glycero-3-phosphoethanolamine (n-C16:1) + Phosphatidylglycerol (dihexadec-9-enoyl, n-C16:1) -> Acyl phosphatidylglycerol (n-C16:1) + Sn-Glycero-3-phosphoethanolamine | cytosol | - | pldB | -
Lysophospholipase L2 (acyltransferase, 2-acyl-glycerophosphoglycerol, n-C16:1) | 2-Acyl-sn-glycero-3-phosphoglycerol (n-C16:1) + Phosphatidylglycerol (dihexadec-9-enoyl, n-C16:1) -> Acyl phosphatidylglycerol (n-C16:1) + Glycerophosphoglycerol | cytosol | - | pldB | -
Phosphatidylserine syntase (n-C16:1) | CDP-1,2-dihexadec-9-enoylglycerol + L-Serine -> CMP C9H12N3O8P + H+ + Phosphatidylserine (dihexadec-9-enoyl, n-C16:1) | cytosol | 2.7.8.8 | pssA | -
Phosphatidylserine decarboxylase (n-C16:1) | H+ + Phosphatidylserine (dihexadec-9-enoyl, n-C16:1) -> CO2 + Phosphatidylethanolamine (dihexadec-9enoyl, n-C16:1) | cytosol | 4.1.1.65 | psd | -
Cyclopropane fatty acid synthase (Phosphatidylethanolamine, n-C16:0) | 2 S-Adenosyl-L-methionine + Phosphatidylethanolamine (dihexadec-9enoyl, n-C16:1) -> 2 S-Adenosyl-L-homocysteine + Cyclopropane phosphatidylethanolamine (dihexadec-9,10-cyclo-anoyl, n-C16:0 cyclo) + 2 H+ | cytosol | 2.1.1.79 | cfa | -
Phosphatidate phosphatase (n-C16:1) | H2O + 1,2-dihexadec-9-enoyl-sn-glycerol 3-phosphate -> 1,2-Diacyl-sn-glycerol (dihexadec-9-enoyl, n-C16:1) + Phosphate | cytosol | - | pgpB | -
Diacylglycerol kinase (n-C16:1) | 1,2-Diacyl-sn-glycerol (dihexadec-9-enoyl, n-C16:1) + ATP C10H12N5O13P3 -> ADP C10H12N5O10P2 + H+ + 1,2-dihexadec-9-enoyl-sn-glycerol 3-phosphate | cytosol | - | dgkA | -
Acyl-phosphate:glycerol-3-phosphate acyltransferase (C18:0) | Glycerol 3-phosphate + Octadecanoyl-phosphate (n-C18:0) -> 1-octadecanoyl-sn-glycerol 3-phosphate + H+ + Phosphate | cytosol | - | plsY | -
Acyl-phosphate:glycerol-3-phosphate acyltransferase (C18:1) | Glycerol 3-phosphate + Octadecanoyl-phosphate (n-C18:1) -> 1-octadec-11-enoyl-sn-glycerol 3-phosphate + H+ + Phosphate | cytosol | - | plsY | -
1-octadec-7-enoyl-sn-glycerol 3-phosphate O-acyltransferase (n-C18:1) | 1-octadec-11-enoyl-sn-glycerol 3-phosphate + Cis-octadec-11-enoyl-[acyl-carrier protein] (n-C18:1) -> Acyl carrier protein + 1,2-dioctadec-11-enoyl-sn-glycerol 3-phosphate | cytosol | 2.3.1.51 | plsC | -
CDP-diacylglycerol synthetase (n-C18:1) | CTP C9H12N3O14P3 + H+ + 1,2-dioctadec-11-enoyl-sn-glycerol 3-phosphate -> CDP-1,2-dioctadec-11-enoylglycerol + Diphosphate | cytosol | 2.7.7.41 | cdsA | -
Phosphatidylglycerol synthase (n-C18:1) | CDP-1,2-dioctadec-11-enoylglycerol + Glycerol 3-phosphate -> CMP C9H12N3O8P + H+ + Phosphatidylglycerophosphate (dioctadec-11-enoyl, n-C18:1) | cytosol | 2.7.8.5 | pgsA | -
Phosphatidylglycerol phosphate phosphatase (n-C18:1) | H2O + Phosphatidylglycerophosphate (dioctadec-11-enoyl, n-C18:1) -> Phosphatidylglycerol (dioctadec-11-enoyl, n-C18:1) + Phosphate | cytosol | 3.1.3.27 | pgpA or pgpB | -
Cyclopropane fatty acid synthase (Phosphatidylglycerol, n-C18:0) | 2 S-Adenosyl-L-methionine + Phosphatidylglycerol (dioctadec-11-enoyl, n-C18:1) -> 2 S-Adenosyl-L-homocysteine + Cyclopropane phosphatidylglycerol (dioctadec-11,12-cyclo-anoyl, n-C18:0 cyclo) + 2 H+ | cytosol | 2.1.1.79 | cfa | -
Lysophospholipase L2 (acyltransferase, 2-acyl-glycerophosphoethanolamine, n-C18:1) | 2-Acyl-sn-glycero-3-phosphoethanolamine (n-C18:1) + Phosphatidylglycerol (dioctadec-11-enoyl, n-C18:1) -> Acyl phosphatidylglycerol (n-C18:1) + Sn-Glycero-3-phosphoethanolamine | cytosol | - | pldB | -
Lysophospholipase L2 (acyltransferase, 2-acyl-glycerophosphoglycerol, n-C18:1) | 2-Acyl-sn-glycero-3-phosphoglycerol (n-C18:1) + Phosphatidylglycerol (dioctadec-11-enoyl, n-C18:1) -> Acyl phosphatidylglycerol (n-C18:1) + Glycerophosphoglycerol | cytosol | - | pldB | -
Phosphatidylserine syntase (n-C18:1) | CDP-1,2-dioctadec-11-enoylglycerol + L-Serine -> CMP C9H12N3O8P + H+ + Phosphatidylserine (dioctadec-11-enoyl, n-C18:1) | cytosol | 2.7.8.8 | pssA | -
Phosphatidylserine decarboxylase (n-C18:1) | H+ + Phosphatidylserine (dioctadec-11-enoyl, n-C18:1) -> CO2 + Phosphatidylethanolamine (dioctadec-11-enoyl, n-C18:1) | cytosol | 4.1.1.65 | psd | -
Cyclopropane fatty acid synthase (Phosphatidylethanolamine, n-C18:0) | 2 S-Adenosyl-L-methionine + Phosphatidylethanolamine (dioctadec-11-enoyl, n-C18:1) -> 2 S-Adenosyl-L-homocysteine + Cyclopropane phosphatidylethanolamine (dioctadec-11,12-cyclo-anoyl, n-C18:0 cyclo) + 2 H+ | cytosol | 2.1.1.79 | cfa | -
Phosphatidate phosphatase (n-C18:1) | H2O + 1,2-dioctadec-11-enoyl-sn-glycerol 3-phosphate -> 1,2-Diacyl-sn-glycerol (dioctadec-11-enoyl, n-C18:1) + Phosphate | cytosol | - | pgpB | -
Diacylglycerol kinase (n-C18:1) | 1,2-Diacyl-sn-glycerol (dioctadec-11-enoyl, n-C18:1) + ATP C10H12N5O13P3 -> ADP C10H12N5O10P2 + H+ + 1,2-dioctadec-11-enoyl-sn-glycerol 3-phosphate | cytosol | - | dgkA | -
Glycerol-3-phosphate acyltransferase (C16:0) | Glycerol 3-phosphate + Palmitoyl-ACP (n-C16:0ACP) -> 1-hexadecanoyl-sn-glycerol 3-phosphate + Acyl carrier protein | cytosol | 2.3.1.15 | acpP and plsB | -
Glycerol-3-phosphate acyltransferase (C16:1) | Glycerol 3-phosphate + Cis-hexadec-9-enoyl-[acyl-carrier protein] (n-C16:1) -> 1-hexadec-9-enoyl-sn-glycerol 3-phosphate + Acyl carrier protein | cytosol | 2.3.1.15 | acpP and plsB | -
Glycerol-3-phosphate acyltransferase (C18:1) | Glycerol 3-phosphate + Cis-octadec-11-enoyl-[acyl-carrier protein] (n-C18:1) -> 1-octadec-11-enoyl-sn-glycerol 3-phosphate + Acyl carrier protein | cytosol | 2.3.1.15 | acpP and plsB | -
Phosphatidylserine syntase (n-C16:0) | CDP-1,2-dihexadecanoylglycerol + L-Serine -> CMP C9H12N3O8P + H+ + Phosphatidylserine (dihexadecanoyl, n-C16:0) | cytosol | 2.7.8.8 | pssA | -
Phosphatidylserine decarboxylase (n-C16:0) | H+ + Phosphatidylserine (dihexadecanoyl, n-C16:0) -> CO2 + Phosphatidylethanolamine (dihexadecanoyl, n-C16:0) | cytosol | 4.1.1.65 | psd | -
Phosphatidate phosphatase (n-C16:0) | H2O + 1,2-dihexadecanoyl-sn-glycerol 3-phosphate -> 1,2-Diacyl-sn-glycerol (dihexadecanoyl, n-C16:0) + Phosphate | cytosol | 3.1.3.4 | pgpB | -
Diacylglycerol kinase (n-C16:0) | 1,2-Diacyl-sn-glycerol (dihexadecanoyl, n-C16:0) + ATP C10H12N5O13P3 -> ADP C10H12N5O10P2 + H+ + 1,2-dihexadecanoyl-sn-glycerol 3-phosphate | cytosol | 2.7.1.107 | dgkA | -
Lysophospholipase L2 (acyltransferase, 2-acyl-glycerophosphoglycerol, n-C12:0) | 2-Acyl-sn-glycero-3-phosphoglycerol (n-C12:0) + Phosphatidylglycerol (didodecanoyl, n-C12:0) -> Acyl phosphatidylglycerol (n-C12:0) + Glycerophosphoglycerol | cytosol | - | pldB | -
Acylphosphatase (C14:0) | H2O + Tetradecanoyl-phosphate (n-C14:0) -> 2 H+ + Phosphate + Tetradecanoate (n-C14:0) | cytosol | - | yccX | -
2-acyl-glycerophospho-ethanolamine acyltransferase (n-C14:0) | 2-Acyl-sn-glycero-3-phosphoethanolamine (n-C14:0) + ATP C10H12N5O13P3 + Tetradecanoate (n-C14:0) -> AMP C10H12N5O7P + Phosphatidylethanolamine (ditetradecanoyl, n-C14:0) + Diphosphate | cytosol | - | aas | -
2-acyl-glycerophospho-glycerol acyltransferase (n-C14:0) | 2-Acyl-sn-glycero-3-phosphoglycerol (n-C14:0) + ATP C10H12N5O13P3 + Tetradecanoate (n-C14:0) -> AMP C10H12N5O7P + Phosphatidylglycerol (ditetradecanoyl, n-C14:0) + Diphosphate | cytosol | - | aas | -
Lysophospholipase L2 (acyltransferase, 2-acyl-glycerophosphoethanolamine, n-C14:0) | 2-Acyl-sn-glycero-3-phosphoethanolamine (n-C14:0) + Phosphatidylglycerol (ditetradecanoyl, n-C14:0) -> Acyl phosphatidylglycerol (n-C14:0) + Sn-Glycero-3-phosphoethanolamine | cytosol | - | pldB | -
Lysophospholipase L2 (acyltransferase, 2-acyl-glycerophosphoglycerol, n-C14:0) | 2-Acyl-sn-glycero-3-phosphoglycerol (n-C14:0) + Phosphatidylglycerol (ditetradecanoyl, n-C14:0) -> Acyl phosphatidylglycerol (n-C14:0) + Glycerophosphoglycerol | cytosol | - | pldB | -
Acylphosphatase (C14:1) | H2O + Tetradecanoyl-phosphate (n-C14:1) -> 2 H+ + Phosphate + Tetradecenoate (n-C14:1) | cytosol | - | yccX | -
2-acyl-glycerophospho-ethanolamine acyltransferase (n-C14:1) | 2-Acyl-sn-glycero-3-phosphoethanolamine (n-C14:1) + ATP C10H12N5O13P3 + Tetradecenoate (n-C14:1) -> AMP C10H12N5O7P + Phosphatidylethanolamine (ditetradec-7-enoyl, n-C14:1) + Diphosphate | cytosol | - | aas | -
2-acyl-glycerophospho-glycerol acyltransferase (n-C14:1) | 2-Acyl-sn-glycero-3-phosphoglycerol (n-C14:1) + ATP C10H12N5O13P3 + Tetradecenoate (n-C14:1) -> AMP C10H12N5O7P + Phosphatidylglycerol (ditetradec-7-enoyl, n-C14:1) + Diphosphate | cytosol | - | aas | -
Lysophospholipase L2 (acyltransferase, 2-acyl-glycerophosphoethanolamine, n-C14:1) | 2-Acyl-sn-glycero-3-phosphoethanolamine (n-C14:1) + Phosphatidylglycerol (ditetradec-7-enoyl, n-C14:1) -> Acyl phosphatidylglycerol (n-C14:1) + Sn-Glycero-3-phosphoethanolamine | cytosol | - | pldB | -
Lysophospholipase L2 (acyltransferase, 2-acyl-glycerophosphoglycerol, n-C14:1) | 2-Acyl-sn-glycero-3-phosphoglycerol (n-C14:1) + Phosphatidylglycerol (ditetradec-7-enoyl, n-C14:1) -> Acyl phosphatidylglycerol (n-C14:1) + Glycerophosphoglycerol | cytosol | - | pldB | -
Acylphosphatase (C16:0) | H2O + Hexadecanoyl-phosphate (n-C16:0) -> 2 H+ + Hexadecanoate (n-C16:0) + Phosphate | cytosol | - | yccX | -
2-acyl-glycerophospho-ethanolamine acyltransferase (n-C16:0) | 2-Acyl-sn-glycero-3-phosphoethanolamine (n-C16:0) + ATP C10H12N5O13P3 + Hexadecanoate (n-C16:0) -> AMP C10H12N5O7P + Phosphatidylethanolamine (dihexadecanoyl, n-C16:0) + Diphosphate | cytosol | 2.3.1.40 | aas | -
2-acyl-glycerophospho-glycerol acyltransferase (n-C16:0) | 2-Acyl-sn-glycero-3-phosphoglycerol (n-C16:0) + ATP C10H12N5O13P3 + Hexadecanoate (n-C16:0) -> AMP C10H12N5O7P + Phosphatidylglycerol (dihexadecanoyl, n-C16:0) + Diphosphate | cytosol | - | aas | -
Acylphosphatase (C16:1) | H2O + Hexadecanoyl-phosphate (n-C16:1) -> 2 H+ + Hexadecenoate (n-C16:1) + Phosphate | cytosol | - | yccX | -
2-acyl-glycerophospho-ethanolamine acyltransferase (n-C16:1) | 2-Acyl-sn-glycero-3-phosphoethanolamine (n-C16:1) + ATP C10H12N5O13P3 + Hexadecenoate (n-C16:1) -> AMP C10H12N5O7P + Phosphatidylethanolamine (dihexadec-9enoyl, n-C16:1) + Diphosphate | cytosol | - | aas | -
2-acyl-glycerophospho-glycerol acyltransferase (n-C16:1) | 2-Acyl-sn-glycero-3-phosphoglycerol (n-C16:1) + ATP C10H12N5O13P3 + Hexadecenoate (n-C16:1) -> AMP C10H12N5O7P + Phosphatidylglycerol (dihexadec-9-enoyl, n-C16:1) + Diphosphate | cytosol | - | aas | -
Acylphosphatase (C18:0) | H2O + Octadecanoyl-phosphate (n-C18:0) -> 2 H+ + Octadecanoate (n-C18:0) + Phosphate | cytosol | - | yccX | -
2-acyl-glycerophospho-ethanolamine acyltransferase (n-C18:0) | 2-Acyl-sn-glycero-3-phosphoethanolamine (n-C18:0) + ATP C10H12N5O13P3 + Octadecanoate (n-C18:0) -> AMP C10H12N5O7P + Phosphatidylethanolamine (dioctadecanoyl, n-C18:0) + Diphosphate | cytosol | 2.3.1.40 | aas | -
2-acyl-glycerophospho-glycerol acyltransferase (n-C18:0) | 2-Acyl-sn-glycero-3-phosphoglycerol (n-C18:0) + ATP C10H12N5O13P3 + Octadecanoate (n-C18:0) -> AMP C10H12N5O7P + Phosphatidylglycerol (dioctadecanoyl, n-C18:0) + Diphosphate | cytosol | - | aas | -
Lysophospholipase L2 (acyltransferase, 2-acyl-glycerophosphoethanolamine, n-C18:0) | 2-Acyl-sn-glycero-3-phosphoethanolamine (n-C18:0) + Phosphatidylglycerol (dioctadecanoyl, n-C18:0) -> Acyl phosphatidylglycerol (n-C18:0) + Sn-Glycero-3-phosphoethanolamine | cytosol | - | pldB | -
Lysophospholipase L2 (acyltransferase, 2-acyl-glycerophosphoglycerol, n-C18:0) | 2-Acyl-sn-glycero-3-phosphoglycerol (n-C18:0) + Phosphatidylglycerol (dioctadecanoyl, n-C18:0) -> Acyl phosphatidylglycerol (n-C18:0) + Glycerophosphoglycerol | cytosol | - | pldB | -
Acylphosphatase (C18:1) | H2O + Octadecanoyl-phosphate (n-C18:1) -> 2 H+ + Octadecenoate (n-C18:1) + Phosphate | cytosol | - | yccX | -
2-acyl-glycerophospho-ethanolamine acyltransferase (n-C18:1) | 2-Acyl-sn-glycero-3-phosphoethanolamine (n-C18:1) + ATP C10H12N5O13P3 + Octadecenoate (n-C18:1) -> AMP C10H12N5O7P + Phosphatidylethanolamine (dioctadec-11-enoyl, n-C18:1) + Diphosphate | cytosol | - | aas | -
2-acyl-glycerophospho-glycerol acyltransferase (n-C18:1) | 2-Acyl-sn-glycero-3-phosphoglycerol (n-C18:1) + ATP C10H12N5O13P3 + Octadecenoate (n-C18:1) -> AMP C10H12N5O7P + Phosphatidylglycerol (dioctadec-11-enoyl, n-C18:1) + Diphosphate | cytosol | - | aas | -
Glycerophosphodiester phosphodiesterase (Glycerophosphocholine) | Sn-Glycero-3-phosphocholine + H2O -> Choline C5H14NO + Glycerol 3-phosphate + H+ | cytosol | 3.1.4.2, 3.1.4.46 | ugpQ | -
Glycerophosphodiester phosphodiesterase (Glycerophosphocholine) | Sn-Glycero-3-phosphocholine + H2O -> Choline C5H14NO + Glycerol 3-phosphate + H+ | periplasm | 3.1.4.2, 3.1.4.46 | glpQ | -
Glycerophosphodiester phosphodiesterase (Glycerophosphoethanolamine) | Sn-Glycero-3-phosphoethanolamine + H2O -> Ethanolamine + Glycerol 3-phosphate + H+ | periplasm | 3.1.4.2, 3.1.4.46 | glpQ | -
Glycerophosphodiester phosphodiesterase (Glycerophosphoserine) | Glycerophosphoserine + H2O -> Glycerol 3-phosphate + H+ + L-Serine | cytosol | 3.1.4.46 | ugpQ | -
Phosphatidylserine syntase (n-C12:0) | CDP-1,2-didodecanoylglycerol + L-Serine -> CMP C9H12N3O8P + H+ + Phosphatidylserine (didodecanoyl, n-C12:0) | cytosol | 2.7.8.8 | pssA | -
Phosphatidylserine decarboxylase (n-C12:0) | H+ + Phosphatidylserine (didodecanoyl, n-C12:0) -> CO2 + Phosphatidylethanolamine (didodecanoyl, n-C12:0) | cytosol | 4.1.1.65 | psd | -
Phosphatidylserine syntase (n-C14:0) | CDP-1,2-ditetradecanoylglycerol + L-Serine -> CMP C9H12N3O8P + H+ + Phosphatidylserine (ditetradecanoyl, n-C14:0) | cytosol | - | pssA | -
Phosphatidylserine decarboxylase (n-C14:0) | H+ + Phosphatidylserine (ditetradecanoyl, n-C14:0) -> CO2 + Phosphatidylethanolamine (ditetradecanoyl, n-C14:0) | cytosol | - | psd | -
Phosphatidylserine syntase (n-C14:1) | CDP-1,2-ditetradec-7-enoylglycerol + L-Serine -> CMP C9H12N3O8P + H+ + Phosphatidylserine (ditetradec-7-enoyl, n-C14:1) | cytosol | - | pssA | -
Phosphatidylserine decarboxylase (n-C14:1) | H+ + Phosphatidylserine (ditetradec-7-enoyl, n-C14:1) -> CO2 + Phosphatidylethanolamine (ditetradec-7-enoyl, n-C14:1) | cytosol | - | psd | -
Phosphatidylserine syntase (n-C18:0) | CDP-1,2-dioctadecanoylglycerol + L-Serine -> CMP C9H12N3O8P + H+ + Phosphatidylserine (dioctadecanoyl, n-C18:0) | cytosol | 2.7.8.8 | pssA | -
Phosphatidylserine decarboxylase (n-C18:0) | H+ + Phosphatidylserine (dioctadecanoyl, n-C18:0) -> CO2 + Phosphatidylethanolamine (dioctadecanoyl, n-C18:0) | cytosol | 4.1.1.65 | psd | -
Glycerophosphodiester phosphodiesterase (Glycerophosphoserine) | Glycerophosphoserine + H2O -> Glycerol 3-phosphate + H+ + L-Serine | periplasm | 3.1.4.46 | glpQ | -
Glycerophosphodiester phosphodiesterase (Glycerophosphoglycerol) | Glycerophosphoglycerol + H2O -> Glycerol 3-phosphate + Glycerol + H+ | periplasm | 3.1.4.46 | glpQ | -
Cardiolipin synthase (periplasmic, n-C12:0) | 2 Phosphatidylglycerol (didodecanoyl, n-C12:0) <-> Cardiolipin (tetradodecanoyl, n-C12:0) + Glycerol | periplasm | - | clsB or clsA | -
Cardiolipin synthase (periplasmic, n-C14:0) | 2 Phosphatidylglycerol (ditetradecanoyl, n-C14:0) <-> Cardiolipin (tetratetradecanoyl, n-C14:0) + Glycerol | periplasm | - | clsB or clsA | -
Cardiolipin synthase (periplasmic, n-C14:1) | 2 Phosphatidylglycerol (ditetradec-7-enoyl, n-C14:1) <-> Cardiolipin (tetratetradec-7-enoyl, n-C14:1) + Glycerol | periplasm | - | clsB or clsA | -
Cardiolipin synthase (periplasmic, n-C16:0) | 2 Phosphatidylglycerol (dihexadecanoyl, n-C16:0) <-> Cardiolipin (tetrahexadecanoyl, n-C16:0) + Glycerol | periplasm | - | clsB or clsA | -
Cardiolipin synthase (periplasmic, n-C16:1) | 2 Phosphatidylglycerol (dihexadec-9-enoyl, n-C16:1) <-> Cardiolipin (tetrahexadec-9-enoyl, n-C16:1) + Glycerol | periplasm | - | clsB or clsA | -
Cardiolipin synthase (periplasmic, n-C18:0) | 2 Phosphatidylglycerol (dioctadecanoyl, n-C18:0) <-> Cardiolipin (tetraoctadecanoyl, n-C18:0) + Glycerol | periplasm | - | clsB or clsA | -
Cardiolipin synthase (periplasmic, n-C18:1) | 2 Phosphatidylglycerol (dioctadec-11-enoyl, n-C18:1) <-> Cardiolipin (tetraoctadec-11-enoyl, n-C18:1) + Glycerol | periplasm | - | clsB or clsA | -
Glycerophosphodiester phosphodiesterase (Glycerophosphoinositol) | Sn-Glycero-3-phospho-1-inositol + H2O -> Glycerol 3-phosphate + H+ + Myo-Inositol | cytosol | 3.1.4.44 | ugpQ | -
Glycerophosphodiester phosphodiesterase (Glycerophosphoinositol) | Sn-Glycero-3-phospho-1-inositol + H2O -> Glycerol 3-phosphate + H+ + Myo-Inositol | periplasm | 3.1.4.44 | glpQ | -
Lysophospholipase L2 (2-acylglycerophosphotidate, n-C12:0) | 2-dodecanoyl-sn-glycerol 3-phosphate + H2O -> Dodecanoate (n-C12:0) + Glycerol 3-phosphate + 2 H+ | cytosol | 3.1.1.5 | pldB | -
Lysophospholipase L2 (2-acylglycerophosphotidate, n-C14:0) | 2-tetradecanoyl-sn-glycerol 3-phosphate + H2O -> Glycerol 3-phosphate + 2 H+ + Tetradecanoate (n-C14:0) | cytosol | 3.1.1.5 | pldB | -
Lysophospholipase L2 (2-acylglycerophosphotidate, n-C14:1) | 2-tetradec-7-enoyl-sn-glycerol 3-phosphate + H2O -> Glycerol 3-phosphate + 2 H+ + Tetradecenoate (n-C14:1) | cytosol | 3.1.1.5 | pldB | -
Lysophospholipase L2 (2-acylglycerophosphotidate, n-C16:0) | 2-hexadecanoyl-sn-glycerol 3-phosphate + H2O -> Glycerol 3-phosphate + 2 H+ + Hexadecanoate (n-C16:0) | cytosol | 3.1.1.5 | pldB | -
Lysophospholipase L2 (2-acylglycerophosphotidate, n-C16:1) | 2-hexadec-9-enoyl-sn-glycerol 3-phosphate + H2O -> Glycerol 3-phosphate + 2 H+ + Hexadecenoate (n-C16:1) | cytosol | - | pldB | -
Lysophospholipase L2 (2-acylglycerophosphotidate, n-C18:0) | 2-octadecanoyl-sn-glycerol 3-phosphate + H2O -> Glycerol 3-phosphate + 2 H+ + Octadecanoate (n-C18:0) | cytosol | 3.1.1.5 | pldB | -
Lysophospholipase L2 (2-acylglycerophosphotidate, n-C18:1) | 2-octadec-11-enoyl-sn-glycerol 3-phosphate + H2O -> Glycerol 3-phosphate + 2 H+ + Octadecenoate (n-C18:1) | cytosol | - | pldB | -
Lysophospholipase L2 (2-acylglycerophosphoethanolamine, n-C12:0) | 2-Acyl-sn-glycero-3-phosphoethanolamine (n-C12:0) + H2O -> Dodecanoate (n-C12:0) + Sn-Glycero-3-phosphoethanolamine + H+ | cytosol | - | pldB | -
Lysophospholipase L2 (2-acylglycerophosphoethanolamine, n-C14:0) | 2-Acyl-sn-glycero-3-phosphoethanolamine (n-C14:0) + H2O -> Sn-Glycero-3-phosphoethanolamine + H+ + Tetradecanoate (n-C14:0) | cytosol | - | pldB | -
Lysophospholipase L2 (2-acylglycerophosphoethanolamine, n-C14:1) | 2-Acyl-sn-glycero-3-phosphoethanolamine (n-C14:1) + H2O -> Sn-Glycero-3-phosphoethanolamine + H+ + Tetradecenoate (n-C14:1) | cytosol | - | pldB | -
Phosphatidate phosphatase (periplasmic, n-C12:0) | H2O + 1,2-didodecanoyl-sn-glycerol 3-phosphate -> 1,2-Diacyl-sn-glycerol (didodecanoyl, n-C12:0) + Phosphate | periplasm | - | pgpB | -
Phosphatidate phosphatase (periplasmic, n-C14:0) | H2O + 1,2-ditetradecanoyl-sn-glycerol 3-phosphate -> 1,2-Diacyl-sn-glycerol (ditetradecanoyl, n-C14:0) + Phosphate | periplasm | - | pgpB | -
Lysophospholipase L2 (2-acylglycerophosphoethanolamine, n-C16:0) | 2-Acyl-sn-glycero-3-phosphoethanolamine (n-C16:0) + H2O -> Sn-Glycero-3-phosphoethanolamine + H+ + Hexadecanoate (n-C16:0) | cytosol | 3.1.1.5 | pldB | -
Phosphatidate phosphatase (periplasmic, n-C14:1) | H2O + 1,2-ditetradec-7-enoyl-sn-glycerol 3-phosphate -> 1,2-Diacyl-sn-glycerol (ditetradec-7-enoyl, n-C14:1) + Phosphate | periplasm | - | pgpB | -
Lysophospholipase L2 (2-acylglycerophosphoethanolamine, n-C16:1) | 2-Acyl-sn-glycero-3-phosphoethanolamine (n-C16:1) + H2O -> Sn-Glycero-3-phosphoethanolamine + H+ + Hexadecenoate (n-C16:1) | cytosol | - | pldB | -
Phosphatidate phosphatase (periplasmic, n-C16:0) | H2O + 1,2-dihexadecanoyl-sn-glycerol 3-phosphate -> 1,2-Diacyl-sn-glycerol (dihexadecanoyl, n-C16:0) + Phosphate | periplasm | 3.1.3.4 | pgpB | -
Lysophospholipase L2 (2-acylglycerophosphoethanolamine, n-C18:0) | 2-Acyl-sn-glycero-3-phosphoethanolamine (n-C18:0) + H2O -> Sn-Glycero-3-phosphoethanolamine + H+ + Octadecanoate (n-C18:0) | cytosol | 3.1.1.5 | pldB | -
Phosphatidate phosphatase (periplasmic, n-C16:1) | H2O + 1,2-dihexadec-9-enoyl-sn-glycerol 3-phosphate -> 1,2-Diacyl-sn-glycerol (dihexadec-9-enoyl, n-C16:1) + Phosphate | periplasm | - | pgpB | -
Phosphatidate phosphatase (periplasmic, n-C18:0) | H2O + 1,2-dioctadecanoyl-sn-glycerol 3-phosphate -> 1,2-Diacyl-sn-glycerol (dioctadecanoyl, n-C18:0) + Phosphate | periplasm | - | pgpB | -
Phosphatidate phosphatase (periplasmic, n-C18:1) | H2O + 1,2-dioctadec-11-enoyl-sn-glycerol 3-phosphate -> 1,2-Diacyl-sn-glycerol (dioctadec-11-enoyl, n-C18:1) + Phosphate | periplasm | - | pgpB | -
Lysophospholipase L2 (2-acylglycerophosphoethanolamine, n-C18:1) | 2-Acyl-sn-glycero-3-phosphoethanolamine (n-C18:1) + H2O -> Sn-Glycero-3-phosphoethanolamine + H+ + Octadecenoate (n-C18:1) | cytosol | - | pldB | -
Lysophospholipase L2 (2-acylglycerophosphoglycerol, n-C12:0) | 2-Acyl-sn-glycero-3-phosphoglycerol (n-C12:0) + H2O -> Dodecanoate (n-C12:0) + Glycerophosphoglycerol + H+ | cytosol | - | pldB | -
Lysophospholipase L2 (2-acylglycerophosphoglycerol, n-C14:0) | 2-Acyl-sn-glycero-3-phosphoglycerol (n-C14:0) + H2O -> Glycerophosphoglycerol + H+ + Tetradecanoate (n-C14:0) | cytosol | - | pldB | -
Lysophospholipase L2 (2-acylglycerophosphoglycerol, n-C14:1) | 2-Acyl-sn-glycero-3-phosphoglycerol (n-C14:1) + H2O -> Glycerophosphoglycerol + H+ + Tetradecenoate (n-C14:1) | cytosol | - | pldB | -
Lysophospholipase L2 (2-acylglycerophosphoglycerol, n-C16:0) | 2-Acyl-sn-glycero-3-phosphoglycerol (n-C16:0) + H2O -> Glycerophosphoglycerol + H+ + Hexadecanoate (n-C16:0) | cytosol | - | pldB | -
Lysophospholipase L2 (2-acylglycerophosphoglycerol, n-C16:1) | 2-Acyl-sn-glycero-3-phosphoglycerol (n-C16:1) + H2O -> Glycerophosphoglycerol + H+ + Hexadecenoate (n-C16:1) | cytosol | - | pldB | -
Lysophospholipase L2 (2-acylglycerophosphoglycerol, n-C18:0) | 2-Acyl-sn-glycero-3-phosphoglycerol (n-C18:0) + H2O -> Glycerophosphoglycerol + H+ + Octadecanoate (n-C18:0) | cytosol | - | pldB | -
Lysophospholipase L2 (2-acylglycerophosphoglycerol, n-C18:1) | 2-Acyl-sn-glycero-3-phosphoglycerol (n-C18:1) + H2O -> Glycerophosphoglycerol + H+ + Octadecenoate (n-C18:1) | cytosol | - | pldB | -
Phosphatidylglycerol phosphate phosphatase (n-C14:0) | H2O + Phosphatidylglycerophosphate (didodecanoyl, n-C12:0) -> Phosphatidylglycerol (didodecanoyl, n-C12:0) + Phosphate | cytosol | 3.1.3.27 | pgpA or pgpB | -
Phosphatidylglycerol phosphate phosphatase (periplasm, n-C14:0) | H2O + Phosphatidylglycerophosphate (didodecanoyl, n-C12:0) -> Phosphatidylglycerol (didodecanoyl, n-C12:0) + Phosphate | periplasm | 3.1.3.27 | pgpA or pgpB | -
Phosphatidylglycerol phosphate phosphatase (n-C14:0) | H2O + Phosphatidylglycerophosphate (ditetradecanoyl, n-C14:0) -> Phosphatidylglycerol (ditetradecanoyl, n-C14:0) + Phosphate | cytosol | - | pgpA or pgpB | -
Phosphatidylglycerol phosphate phosphatase (periplasm, n-C14:0) | H2O + Phosphatidylglycerophosphate (ditetradecanoyl, n-C14:0) -> Phosphatidylglycerol (ditetradecanoyl, n-C14:0) + Phosphate | periplasm | - | pgpA or pgpB | -
Phosphatidylglycerol phosphate phosphatase (n-C14:1) | H2O + Phosphatidylglycerophosphate (ditetradec-7-enoyl, n-C14:1) -> Phosphatidylglycerol (ditetradec-7-enoyl, n-C14:1) + Phosphate | cytosol | - | pgpA or pgpB | -
Phosphatidylglycerol phosphate phosphatase (periplasm, n-C14:1) | H2O + Phosphatidylglycerophosphate (ditetradec-7-enoyl, n-C14:1) -> Phosphatidylglycerol (ditetradec-7-enoyl, n-C14:1) + Phosphate | periplasm | - | pgpA or pgpB | -
Phosphatidylglycerol phosphate phosphatase (periplasm, n-C16:0) | H2O + Phosphatidylglycerophosphate (dihexadecanoyl, n-C16:0) -> Phosphatidylglycerol (dihexadecanoyl, n-C16:0) + Phosphate | periplasm | 3.1.3.27 | pgpA or pgpB | -
Phosphatidylglycerol phosphate phosphatase (periplasm, n-C16:1) | H2O + Phosphatidylglycerophosphate (dihexadec-9-enoyl, n-C16:1) -> Phosphatidylglycerol (dihexadec-9-enoyl, n-C16:1) + Phosphate | periplasm | 3.1.3.27 | pgpA or pgpB | -
Phosphatidylglycerol phosphate phosphatase (n-C18:0) | H2O + Phosphatidylglycerophosphate (dioctadecanoyl, n-C18:0) -> Phosphatidylglycerol (dioctadecanoyl, n-C18:0) + Phosphate | cytosol | 3.1.3.27 | pgpA or pgpB | -
Phosphatidylglycerol phosphate phosphatase (periplasm, n-C18:0) | H2O + Phosphatidylglycerophosphate (dioctadecanoyl, n-C18:0) -> Phosphatidylglycerol (dioctadecanoyl, n-C18:0) + Phosphate | periplasm | 3.1.3.27 | pgpA or pgpB | -
Phosphatidylglycerol phosphate phosphatase (periplasm, n-C18:1) | H2O + Phosphatidylglycerophosphate (dioctadec-11-enoyl, n-C18:1) -> Phosphatidylglycerol (dioctadec-11-enoyl, n-C18:1) + Phosphate | periplasm | 3.1.3.27 | pgpA or pgpB | -
Diacylglycerol kinase (n-C12:0) | 1,2-Diacyl-sn-glycerol (didodecanoyl, n-C12:0) + ATP C10H12N5O13P3 -> ADP C10H12N5O10P2 + H+ + 1,2-didodecanoyl-sn-glycerol 3-phosphate | cytosol | - | dgkA | -
CDP-diacylglycerol synthetase (n-C12:0) | CTP C9H12N3O14P3 + H+ + 1,2-didodecanoyl-sn-glycerol 3-phosphate -> CDP-1,2-didodecanoylglycerol + Diphosphate | cytosol | 2.7.7.41 | cdsA | -
Phosphatidate phosphatase (n-C12:0) | H2O + 1,2-didodecanoyl-sn-glycerol 3-phosphate -> 1,2-Diacyl-sn-glycerol (didodecanoyl, n-C12:0) + Phosphate | cytosol | - | pgpB | -
Diacylglycerol kinase (n-C14:0) | 1,2-Diacyl-sn-glycerol (ditetradecanoyl, n-C14:0) + ATP C10H12N5O13P3 -> ADP C10H12N5O10P2 + H+ + 1,2-ditetradecanoyl-sn-glycerol 3-phosphate | cytosol | - | dgkA | -
CDP-diacylglycerol synthetase (n-C14:0) | CTP C9H12N3O14P3 + H+ + 1,2-ditetradecanoyl-sn-glycerol 3-phosphate -> CDP-1,2-ditetradecanoylglycerol + Diphosphate | cytosol | 2.7.7.41 | cdsA | -
Phosphatidate phosphatase (n-C14:0) | H2O + 1,2-ditetradecanoyl-sn-glycerol 3-phosphate -> 1,2-Diacyl-sn-glycerol (ditetradecanoyl, n-C14:0) + Phosphate | cytosol | - | pgpB | -
Diacylglycerol kinase (n-C14:1) | 1,2-Diacyl-sn-glycerol (ditetradec-7-enoyl, n-C14:1) + ATP C10H12N5O13P3 -> ADP C10H12N5O10P2 + H+ + 1,2-ditetradec-7-enoyl-sn-glycerol 3-phosphate | cytosol | - | dgkA | -
CDP-diacylglycerol synthetase (n-C14:1) | CTP C9H12N3O14P3 + H+ + 1,2-ditetradec-7-enoyl-sn-glycerol 3-phosphate -> CDP-1,2-ditetradec-7-enoylglycerol + Diphosphate | cytosol | 2.7.7.41 | cdsA | -
Phosphatidate phosphatase (n-C14:1) | H2O + 1,2-ditetradec-7-enoyl-sn-glycerol 3-phosphate -> 1,2-Diacyl-sn-glycerol (ditetradec-7-enoyl, n-C14:1) + Phosphate | cytosol | - | pgpB | -
Diacylglycerol kinase (n-C18:0) | 1,2-Diacyl-sn-glycerol (dioctadecanoyl, n-C18:0) + ATP C10H12N5O13P3 -> ADP C10H12N5O10P2 + H+ + 1,2-dioctadecanoyl-sn-glycerol 3-phosphate | cytosol | - | dgkA | -
CDP-diacylglycerol synthetase (n-C18:0) | CTP C9H12N3O14P3 + H+ + 1,2-dioctadecanoyl-sn-glycerol 3-phosphate -> CDP-1,2-dioctadecanoylglycerol + Diphosphate | cytosol | 2.7.7.41 | cdsA | -
Phosphatidate phosphatase (n-C18:0) | H2O + 1,2-dioctadecanoyl-sn-glycerol 3-phosphate -> 1,2-Diacyl-sn-glycerol (dioctadecanoyl, n-C18:0) + Phosphate | cytosol | - | pgpB | -

Genes: aas, plsC, gldA, plsY, cfa, clsB, clsA, yccX, dgkA, cdsA, acpP, plsB, ugpQ, glpQ, pldB, pgpB, pgpA, pgsA, psd, pssA

Subsystem: Glycerophospholipid metabolism